A KEGG organism pathway
Organism: Agromyces mangrovi Wang et al. 2018 (Prokaryotes > Bacteria > Actinomycetota > Agromyces)
Derived from the reference map by orthology, which does not show that the pathway is active here.

Reaction sequence 1
Step 1: Pyruvate => (S)-2-Acetolactate. (S)-2-Acetolactate + CO2 <=> 2 Pyruvate (R00226, EC 2.2.1.6). Catalysed by acetolactate synthase I/II/III large subunit: GCM10025877_02410, ilvI (GCM10025877_17590); acetolactate synthase I/III small subunit: GCM10025877_02390.
Step 2: (S)-2-Acetolactate <=> 3-Hydroxy-3-methyl-2-oxobutanoic acid (R05071, EC 1.1.1.86). Catalysed by ketol-acid reductoisomerase: ilvC (GCM10025877_02380).
Step 3: 3-Hydroxy-3-methyl-2-oxobutanoic acid => (R)-2,3-Dihydroxy-3-methylbutanoate. (R)-2,3-Dihydroxy-3-methylbutanoate + NADP+ <=> 3-Hydroxy-3-methyl-2-oxobutanoic acid + NADPH + H+ (R04440, EC 1.1.1.86). Catalysed by ketol-acid reductoisomerase: ilvC.
* Alternative to steps 2-3: (S)-2-Acetolactate => (R)-2,3-Dihydroxy-3-methylbutanoate. (R)-2,3-Dihydroxy-3-methylbutanoate + NADP+ <=> (S)-2-Acetolactate + NADPH + H+ (R04439, EC 1.1.1.86). Catalysed by ketol-acid reductoisomerase: ilvC.
Step 4: (R)-2,3-Dihydroxy-3-methylbutanoate => 3-Methyl-2-oxobutanoic acid. (R)-2,3-Dihydroxy-3-methylbutanoate <=> 3-Methyl-2-oxobutanoic acid + H2O (R04441, EC 4.2.1.9). Catalysed by dihydroxy-acid dehydratase: ilvD (GCM10025877_02430).
Step 5: 3-Methyl-2-oxobutanoic acid <=> L-Valine. L-Valine + 2-Oxoglutarate <=> 3-Methyl-2-oxobutanoic acid + L-Glutamate (R01214, EC 2.6.1.42). Catalysed by branched-chain amino acid aminotransferase: ilvE (GCM10025877_02240).
Step 6: New starting compound: 2-Oxobutanoate => (S)-2-Aceto-2-hydroxybutanoate. Pyruvate + 2-Oxobutanoate <=> (S)-2-Aceto-2-hydroxybutanoate + CO2 (R08648, EC 2.2.1.6). Catalysed by acetolactate synthase I/II/III large subunit: GCM10025877_02410, ilvI; acetolactate synthase I/III small subunit: GCM10025877_02390.
Step 7: (S)-2-Aceto-2-hydroxybutanoate <=> (R)-3-Hydroxy-3-methyl-2-oxopentanoate (R05069, EC 1.1.1.86). Catalysed by ketol-acid reductoisomerase: ilvC.
Step 8: (R)-3-Hydroxy-3-methyl-2-oxopentanoate => (R)-2,3-Dihydroxy-3-methylpentanoate. (R)-2,3-Dihydroxy-3-methylpentanoate + NADP+ <=> (R)-3-Hydroxy-3-methyl-2-oxopentanoate + NADPH + H+ (R05068, EC 1.1.1.86). Catalysed by ketol-acid reductoisomerase: ilvC.
Step 9: (R)-2,3-Dihydroxy-3-methylpentanoate => (S)-3-Methyl-2-oxopentanoic acid. (R)-2,3-Dihydroxy-3-methylpentanoate <=> (S)-3-Methyl-2-oxopentanoic acid + H2O (R05070, EC 4.2.1.9). Catalysed by dihydroxy-acid dehydratase: ilvD.
Step 10: (S)-3-Methyl-2-oxopentanoic acid <=> L-Isoleucine. L-Isoleucine + 2-Oxoglutarate <=> (S)-3-Methyl-2-oxopentanoic acid + L-Glutamate (R02199, EC 2.6.1.42). Catalysed by branched-chain amino acid aminotransferase: ilvE.

Reaction sequence 2
Step 1: 5-Phospho-alpha-D-ribose 1-diphosphate => 1-(5-Phospho-D-ribosyl)-ATP. 1-(5-Phospho-D-ribosyl)-ATP + Diphosphate <=> ATP + 5-Phospho-alpha-D-ribose 1-diphosphate (R01071, EC 2.4.2.17). Catalysed by ATP phosphoribosyltransferase: hisG (GCM10025877_34390).
Step 2: 1-(5-Phospho-D-ribosyl)-ATP => Phosphoribosyl-AMP. 1-(5-Phospho-D-ribosyl)-ATP + H2O <=> Phosphoribosyl-AMP + Diphosphate (R04035, EC 3.6.1.31). Catalysed by phosphoribosyl-ATP pyrophosphohydrolase: hisE (GCM10025877_34400).
Step 3: Phosphoribosyl-AMP => 5-(5-Phospho-D-ribosylaminoformimino)-1-(5-phosphoribosyl)-imidazole-4-carboxamide. Phosphoribosyl-AMP + H2O <=> 5-(5-Phospho-D-ribosylaminoformimino)-1-(5-phosphoribosyl)-imidazole-4-carboxamide (R04037, EC 3.5.4.19). Catalysed by phosphoribosyl-AMP cyclohydrolase: hisI (GCM10025877_34370).
Step 4: 5-(5-Phospho-D-ribosylaminoformimino)-1-(5-phosphoribosyl)-imidazole-4-carboxamide <=> N-(5'-Phospho-D-1'-ribulosylformimino)-5-amino-1-(5''-phospho-D-ribosyl)-4-imidazolecarboxamide (R04640, EC 5.3.1.16). Catalysed by phosphoribosyl isomerase A: hisA (GCM10025877_30350).
Step 5: N-(5'-Phospho-D-1'-ribulosylformimino)-5-amino-1-(5''-phospho-D-ribosyl)-4-imidazolecarboxamide => D-erythro-1-(Imidazol-4-yl)glycerol 3-phosphate. N-(5'-Phospho-D-1'-ribulosylformimino)-5-amino-1-(5''-phospho-D-ribosyl)-4-imidazolecarboxamide + L-Glutamine <=> D-erythro-1-(Imidazol-4-yl)glycerol 3-phosphate + 1-(5'-Phosphoribosyl)-5-amino-4-imidazolecarboxamide + L-Glutamate (R04558, EC 4.3.2.10). Catalysed by imidazole glycerol-phosphate synthase subunit HisF: hisF (GCM10025877_34380); imidazole glycerol-phosphate synthase subunit HisH: hisH (GCM10025877_30340).
Step 6: D-erythro-1-(Imidazol-4-yl)glycerol 3-phosphate => 3-(Imidazol-4-yl)-2-oxopropyl phosphate. D-erythro-1-(Imidazol-4-yl)glycerol 3-phosphate <=> 3-(Imidazol-4-yl)-2-oxopropyl phosphate + H2O (R03457, EC 4.2.1.19). Catalysed by imidazoleglycerol-phosphate dehydratase: hisB (GCM10025877_30330).
Step 7: 3-(Imidazol-4-yl)-2-oxopropyl phosphate => L-Histidinol phosphate. L-Histidinol phosphate + 2-Oxoglutarate <=> 3-(Imidazol-4-yl)-2-oxopropyl phosphate + L-Glutamate (R03243, EC 2.6.1.9). Catalysed by histidinol-phosphate aminotransferase: pat (GCM10025877_15100), hisC (GCM10025877_30320).
Step 8: L-Histidinol phosphate => L-Histidinol. L-Histidinol phosphate + H2O <=> L-Histidinol + Orthophosphate (R03013, EC 3.1.3.15). Catalysed by histidinol-phosphatase: GCM10025877_02570.
Step 9: L-Histidinol => L-Histidinal. L-Histidinol + NAD+ <=> L-Histidinal + NADH + H+ (R03012, EC 1.1.1.23). Catalysed by histidinol dehydrogenase: hisD (GCM10025877_31640).
Step 10: L-Histidinal => L-Histidine. L-Histidinal + H2O + NAD+ <=> L-Histidine + NADH + H+ (R01163, EC 1.1.1.23). Catalysed by histidinol dehydrogenase: hisD.

Reaction sequence 3
Step 1: L-Glutamate => N-Acetyl-L-glutamate. Acetyl-CoA + L-Glutamate <=> CoA + N-Acetyl-L-glutamate (R00259, EC 2.3.1.1). Catalysed by amino-acid N-acetyltransferase: GCM10025877_08890; glutamate N-acetyltransferase / amino-acid N-acetyltransferase: argJ (GCM10025877_30540).
Step 2: N-Acetyl-L-glutamate => N-Acetyl-L-glutamate 5-phosphate. ATP + N-Acetyl-L-glutamate <=> ADP + N-Acetyl-L-glutamate 5-phosphate (R02649, EC 2.7.2.8). Catalysed by acetylglutamate kinase: GCM10025877_30550.
Step 3: N-Acetyl-L-glutamate 5-phosphate => N-Acetyl-L-glutamate 5-semialdehyde. N-Acetyl-L-glutamate 5-semialdehyde + Orthophosphate + NADP+ <=> N-Acetyl-L-glutamate 5-phosphate + NADPH + H+ (R03443, EC 1.2.1.38). Catalysed by N-acetyl-gamma-glutamyl-phosphate reductase: argC (GCM10025877_30530).
Step 4: N-Acetyl-L-glutamate 5-semialdehyde => N-Acetylornithine. N-Acetylornithine + 2-Oxoglutarate <=> N-Acetyl-L-glutamate 5-semialdehyde + L-Glutamate (R02283, EC 2.6.1.11). Catalysed by acetylornithine/N-succinyldiaminopimelate aminotransferase: argD (GCM10025877_30570).
Step 5: N-Acetylornithine => L-Ornithine. N-Acetylornithine + H2O <=> Acetate + L-Ornithine (R00669, EC 3.5.1.16). Catalysed by acetylornithine deacetylase: GCM10025877_26470. Alternatively: N-Acetylornithine + L-Glutamate <=> L-Ornithine + N-Acetyl-L-glutamate (R02282, EC 2.3.1.35). Catalysed by glutamate N-acetyltransferase / amino-acid N-acetyltransferase: argJ.

Reaction sequence 4
Step 1: Glycerone phosphate <=> D-Glyceraldehyde 3-phosphate. D-Glyceraldehyde 3-phosphate <=> Glycerone phosphate (R01015, EC 5.3.1.1). Catalysed by triosephosphate isomerase (TIM): GCM10025877_18530, tpiA (GCM10025877_34090).
Step 2: D-Glyceraldehyde 3-phosphate <=> 3-Phospho-D-glyceroyl phosphate. D-Glyceraldehyde 3-phosphate + Orthophosphate + NAD+ <=> 3-Phospho-D-glyceroyl phosphate + NADH + H+ (R01061, EC 1.2.1.12). Catalysed by glyceraldehyde 3-phosphate dehydrogenase (phosphorylating): gapA (GCM10025877_34110).
Step 3: 3-Phospho-D-glyceroyl phosphate <=> 3-Phospho-D-glycerate. ATP + 3-Phospho-D-glycerate <=> ADP + 3-Phospho-D-glyceroyl phosphate (R01512, EC 2.7.2.3). Catalysed by phosphoglycerate kinase: pgk (GCM10025877_34100).
Step 4: 3-Phospho-D-glycerate <=> 2-Phospho-D-glycerate. 2-Phospho-D-glycerate <=> 3-Phospho-D-glycerate (R01518, EC 5.4.2.11). Catalysed by 2,3-bisphosphoglycerate-dependent phosphoglycerate mutase: gpm (GCM10025877_06490).
Step 5: 2-Phospho-D-glycerate <=> Phosphoenolpyruvate. 2-Phospho-D-glycerate <=> Phosphoenolpyruvate + H2O (R00658, EC 4.2.1.11). Catalysed by enolase 1/2/3: eno (GCM10025877_04740).
Step 6: Phosphoenolpyruvate => Pyruvate. ATP + Pyruvate <=> ADP + Phosphoenolpyruvate (R00200, EC 2.7.1.40). Catalysed by pyruvate kinase: GCM10025877_34260.

Reaction sequence 5
Step 1: L-Aspartate => 4-Phospho-L-aspartate. ATP + L-Aspartate <=> ADP + 4-Phospho-L-aspartate (R00480, EC 2.7.2.4). Catalysed by aspartate kinase: GCM10025877_26050.
Step 2: 4-Phospho-L-aspartate => L-Aspartate 4-semialdehyde. L-Aspartate 4-semialdehyde + Orthophosphate + NADP+ <=> 4-Phospho-L-aspartate + NADPH + H+ (R02291, EC 1.2.1.11). Catalysed by aspartate-semialdehyde dehydrogenase: asd (GCM10025877_26070).
Step 3: L-Aspartate 4-semialdehyde => L-Homoserine. L-Homoserine + NAD+ <=> L-Aspartate 4-semialdehyde + NADH + H+ (R01773, EC 1.1.1.3). Catalysed by homoserine dehydrogenase: thrA (GCM10025877_28220). Alternatively: L-Homoserine + NADP+ <=> L-Aspartate 4-semialdehyde + NADPH + H+ (R01775, EC 1.1.1.3). Catalysed by homoserine dehydrogenase: thrA.
Step 4: L-Homoserine => O-Phospho-L-homoserine. ATP + L-Homoserine <=> ADP + O-Phospho-L-homoserine (R01771, EC 2.7.1.39). Catalysed by homoserine kinase: thrB (GCM10025877_28240).
Step 5: O-Phospho-L-homoserine => L-Threonine. O-Phospho-L-homoserine + H2O <=> L-Threonine + Orthophosphate (R01466, EC 4.2.3.1). Catalysed by threonine synthase: GCM10025877_28230.

Reaction sequence 6
Step 1: D-Fructose 6-phosphate + D-Glyceraldehyde 3-phosphate <=> D-Erythrose 4-phosphate + D-Xylulose 5-phosphate (R01067, EC 2.2.1.1). Catalysed by transketolase: tktA (GCM10025877_34010).
Step 2: D-Erythrose 4-phosphate + D-Fructose 6-phosphate <=> Sedoheptulose 7-phosphate + D-Glyceraldehyde 3-phosphate. Sedoheptulose 7-phosphate + D-Glyceraldehyde 3-phosphate <=> D-Erythrose 4-phosphate + D-Fructose 6-phosphate (R08575, EC 2.2.1.2). Catalysed by transaldolase: talA (GCM10025877_34020).
Step 3: Sedoheptulose 7-phosphate + D-Glyceraldehyde 3-phosphate <=> D-Ribose 5-phosphate + D-Xylulose 5-phosphate (R01641, EC 2.2.1.1). Catalysed by transketolase: tktA.
Step 4: D-Xylulose 5-phosphate <=> D-Ribulose 5-phosphate. D-Ribulose 5-phosphate <=> D-Xylulose 5-phosphate (R01529, EC 5.1.3.1). Catalysed by ribulose-phosphate 3-epimerase: GCM10025877_34410.
Step 5: D-Ribulose 5-phosphate <=> D-Ribose 5-phosphate. D-Ribose 5-phosphate <=> D-Ribulose 5-phosphate (R01056, EC 5.3.1.6). Catalysed by ribose 5-phosphate isomerase B: GCM10025877_00880, GCM10025877_18520.

Reaction sequence 7
Step 1: 3-Phospho-D-glycerate <=> 3-Phosphonooxypyruvate. 3-Phospho-D-glycerate + NAD+ <=> 3-Phosphonooxypyruvate + NADH + H+ (R01513, EC 1.1.1.95). Catalysed by D-3-phosphoglycerate dehydrogenase / 2-oxoglutarate reductase: GCM10025877_02300.
Step 2: 3-Phosphonooxypyruvate <=> O-Phospho-L-serine. O-Phospho-L-serine + 2-Oxoglutarate <=> 3-Phosphonooxypyruvate + L-Glutamate (R04173, EC 2.6.1.52). Catalysed by phosphoserine aminotransferase: serC (GCM10025877_05990).
Step 3: O-Phospho-L-serine => L-Serine. O-Phospho-L-serine + H2O <=> L-Serine + Orthophosphate (R00582, EC 3.1.3.3). Catalysed by phosphoserine phosphatase: GCM10025877_33430.

Reaction sequence 8
Step 1: Oxaloacetate + Acetyl-CoA => Citrate. Citrate + CoA <=> Acetyl-CoA + H2O + Oxaloacetate (R00351, EC 2.3.3.1, 2.3.3.5). Catalysed by citrate synthase: gltA (GCM10025877_03500); 2-methylcitrate synthase: GCM10025877_17880, GCM10025877_29100.
Step 2: Citrate => Isocitrate. Citrate <=> cis-Aconitate + H2O (R01325, EC 4.2.1.3). Catalysed by aconitate hydratase A / 2-methylisocitrate dehydratase: GCM10025877_00620. Then: Isocitrate <=> cis-Aconitate + H2O (R01900, EC 4.2.1.3). Catalysed by aconitate hydratase A / 2-methylisocitrate dehydratase: GCM10025877_00620. Alternatively: Citrate <=> Isocitrate (R01324, EC 4.2.1.3). Catalysed by aconitate hydratase A / 2-methylisocitrate dehydratase: GCM10025877_00620.
Step 3: Isocitrate => 2-Oxoglutarate. Isocitrate + NADP+ <=> Oxalosuccinate + NADPH + H+ (R01899, EC 1.1.1.42). Catalysed by isocitrate dehydrogenase: icd (GCM10025877_07170). Then: Oxalosuccinate <=> 2-Oxoglutarate + CO2 (R00268, EC 1.1.1.42). Catalysed by isocitrate dehydrogenase: icd. Alternatively: Isocitrate + NADP+ <=> 2-Oxoglutarate + CO2 + NADPH + H+ (R00267, EC 1.1.1.42). Catalysed by isocitrate dehydrogenase: icd.

Reaction sequence 9
Step 1: L-Glutamate => L-Glutamyl 5-phosphate. ATP + L-Glutamate <=> ADP + L-Glutamyl 5-phosphate (R00239, EC 2.7.2.11). Catalysed by glutamate 5-kinase: GCM10025877_33740.
Step 2: L-Glutamyl 5-phosphate => L-Glutamate 5-semialdehyde. L-Glutamate 5-semialdehyde + Orthophosphate + NADP+ <=> L-Glutamyl 5-phosphate + NADPH + H+ (R03313, EC 1.2.1.41). Catalysed by glutamate-5-semialdehyde dehydrogenase: proA (GCM10025877_33730).
Step 3: L-Glutamate 5-semialdehyde => (S)-1-Pyrroline-5-carboxylate. L-Glutamate 5-semialdehyde <=> (S)-1-Pyrroline-5-carboxylate + H2O (R03314). Non-enzymatic.
Step 4: (S)-1-Pyrroline-5-carboxylate => L-Proline. L-Proline + NADP+ <=> (S)-1-Pyrroline-5-carboxylate + NADPH + H+ (R01251, EC 1.5.1.2). Catalysed by pyrroline-5-carboxylate reductase: proC (GCM10025877_19410).

Reaction sequence 10
Step 1: Carbamoyl phosphate + L-Ornithine => L-Citrulline. Carbamoyl phosphate + L-Ornithine <=> Orthophosphate + L-Citrulline (R01398, EC 2.1.3.3). Catalysed by ornithine carbamoyltransferase: arcB (GCM10025877_30580).
Step 2: L-Citrulline + L-Aspartate => N-(L-Arginino)succinate. ATP + L-Citrulline + L-Aspartate <=> AMP + Diphosphate + N-(L-Arginino)succinate (R01954, EC 6.3.4.5). Catalysed by argininosuccinate synthase: argG (GCM10025877_12890).
Step 3: N-(L-Arginino)succinate => L-Arginine + Fumarate. N-(L-Arginino)succinate <=> Fumarate + L-Arginine (R01086, EC 4.3.2.1). Catalysed by argininosuccinate lyase: argH_1 (GCM10025877_24160), argH_2 (GCM10025877_30590).

Reaction sequence 11
Step 1: L-Serine => O-Acetyl-L-serine. L-Serine + Acetyl-CoA <=> O-Acetyl-L-serine + CoA (R00586, EC 2.3.1.30). Catalysed by serine O-acetyltransferase: GCM10025877_28270.
Step 2: O-Acetyl-L-serine + Hydrogen sulfide => L-Cysteine. O-Acetyl-L-serine + Hydrogen sulfide <=> L-Cysteine + Acetate (R00897, EC 2.5.1.47). Catalysed by cysteine synthase: GCM10025877_28280.

Reaction sequence 12 (genes listed for only part of it)
Step 1: L-Aspartate => 4-Phospho-L-aspartate. Reaction R00480 (GCM10025877_26050), as in step 1 of reaction sequence 5.
Step 2: 4-Phospho-L-aspartate => L-Aspartate 4-semialdehyde. Reaction R02291 (asd), as in step 2 of reaction sequence 5.
Step 3: L-Aspartate 4-semialdehyde => (2S,4S)-4-Hydroxy-2,3,4,5-tetrahydrodipicolinate. L-Aspartate 4-semialdehyde + Pyruvate <=> (2S,4S)-4-Hydroxy-2,3,4,5-tetrahydrodipicolinate + H2O (R10147, EC 4.3.3.7). Catalysed by 4-hydroxy-tetrahydrodipicolinate synthase: GCM10025877_10730, GCM10025877_10740, dapA (GCM10025877_30120).
Step 4: (2S,4S)-4-Hydroxy-2,3,4,5-tetrahydrodipicolinate => 2,3,4,5-Tetrahydrodipicolinate. 2,3,4,5-Tetrahydrodipicolinate + NAD+ + H2O <=> (2S,4S)-4-Hydroxy-2,3,4,5-tetrahydrodipicolinate + NADH + H+ (R04198, EC 1.17.1.8). Catalysed by 4-hydroxy-tetrahydrodipicolinate reductase: dapB (GCM10025877_30030). Alternatively: 2,3,4,5-Tetrahydrodipicolinate + NADP+ + H2O <=> (2S,4S)-4-Hydroxy-2,3,4,5-tetrahydrodipicolinate + NADPH + H+ (R04199, EC 1.17.1.8). Catalysed by 4-hydroxy-tetrahydrodipicolinate reductase: dapB.
Step 5: 2,3,4,5-Tetrahydrodipicolinate => N-Succinyl-2-L-amino-6-oxoheptanedioate. Succinyl-CoA + 2,3,4,5-Tetrahydrodipicolinate + H2O <=> CoA + N-Succinyl-2-L-amino-6-oxoheptanedioate (R04365, EC 2.3.1.117). Catalysed by 2,3,4,5-tetrahydropyridine-2,6-dicarboxylate N-succinyltransferase: dapD (GCM10025877_03480).
Step 6: N-Succinyl-2-L-amino-6-oxoheptanedioate => N-Succinyl-LL-2,6-diaminoheptanedioate. N-Succinyl-LL-2,6-diaminoheptanedioate + 2-Oxoglutarate <=> N-Succinyl-2-L-amino-6-oxoheptanedioate + L-Glutamate (R04475, EC 2.6.1.17). Catalysed by acetylornithine/N-succinyldiaminopimelate aminotransferase: argD; N-succinyldiaminopimelate aminotransferase: GCM10025877_03100.
Step 7: N-Succinyl-LL-2,6-diaminoheptanedioate => LL-2,6-Diaminoheptanedioate. N-Succinyl-LL-2,6-diaminoheptanedioate + H2O <=> Succinate + LL-2,6-Diaminoheptanedioate (R02734, EC 3.5.1.18). Catalysed by succinyl-diaminopimelate desuccinylase: GCM10025877_03460.
Step 8: LL-2,6-Diaminoheptanedioate <=> meso-2,6-Diaminoheptanedioate (R02735, EC 5.1.1.7). Catalysed by diaminopimelate epimerase: dapF (GCM10025877_30250).
Step 9: meso-2,6-Diaminoheptanedioate => L-Lysine. Reaction R00451. No gene is listed for this step.

Reaction sequence 13 (genes listed for only part of it)
Step 1: L-Aspartate => 4-Phospho-L-aspartate. Reaction R00480 (GCM10025877_26050), as in step 1 of reaction sequence 5.
Step 2: 4-Phospho-L-aspartate => L-Aspartate 4-semialdehyde. Reaction R02291 (asd), as in step 2 of reaction sequence 5.
Step 3: L-Aspartate 4-semialdehyde => L-Homoserine. Reaction R01773 (thrA), as in step 3 of reaction sequence 5. Alternatively: Reaction R01775 (thrA), as in step 3 of reaction sequence 5.
Step 4: L-Homoserine => O-Succinyl-L-homoserine. Succinyl-CoA + L-Homoserine <=> CoA + O-Succinyl-L-homoserine (R01777, EC 2.3.1.46). Catalysed by homoserine O-acetyltransferase/O-succinyltransferase: metX (GCM10025877_27930).
Step 5: O-Succinyl-L-homoserine => L-Cystathionine. O-Succinyl-L-homoserine + L-Cysteine <=> L-Cystathionine + Succinate (R03260, EC 2.5.1.48). Catalysed by cystathionine gamma-synthase: metB_1 (GCM10025877_21930), metB_2 (GCM10025877_24770).
Step 6: From the product of step 3: L-Homoserine => O-Phospho-L-homoserine. Reaction R01771 (thrB), as in step 4 of reaction sequence 5.
Step 7: O-Phospho-L-homoserine => L-Cystathionine. Reaction R13363. No gene is listed for this step.
Step 8: L-Cystathionine => L-Homocysteine. Reaction R01286. No gene is listed for this step.
Step 9: L-Homocysteine => L-Methionine. 5-Methyltetrahydropteroyltri-L-glutamate + L-Homocysteine <=> Tetrahydropteroyltri-L-glutamate + L-Methionine (R04405, EC 2.1.1.14). Catalysed by 5-methyltetrahydropteroyltriglutamate--homocysteine methyltransferase: GCM10025877_30290.

Reaction sequence 14 (genes listed for only part of it)
Step 1: Phosphoenolpyruvate + D-Erythrose 4-phosphate => 2-Dehydro-3-deoxy-D-arabino-heptonate 7-phosphate. Phosphoenolpyruvate + D-Erythrose 4-phosphate + H2O <=> 2-Dehydro-3-deoxy-D-arabino-heptonate 7-phosphate + Orthophosphate (R01826, EC 2.5.1.54). Catalysed by 3-deoxy-7-phosphoheptulonate synthase: GCM10025877_31370.
Step 2: 2-Dehydro-3-deoxy-D-arabino-heptonate 7-phosphate => 3-Dehydroquinate. 2-Dehydro-3-deoxy-D-arabino-heptonate 7-phosphate <=> 3-Dehydroquinate + Orthophosphate (R03083, EC 4.2.3.4). Catalysed by 3-dehydroquinate synthase: aroB_1 (GCM10025877_00190), aroB_2 (GCM10025877_34630).
Step 3: 3-Dehydroquinate => 3-Dehydroshikimate. 3-Dehydroquinate <=> 3-Dehydroshikimate + H2O (R03084, EC 4.2.1.10). Catalysed by 3-dehydroquinate dehydratase II: aroQ_1 (GCM10025877_00180), aroQ_2 (GCM10025877_22970), aroQ_3 (GCM10025877_34620).
Step 4: 3-Dehydroshikimate => Shikimate. Reaction R02413. No gene is listed for this step.
Step 5: Shikimate => Shikimate 3-phosphate. ATP + Shikimate <=> ADP + Shikimate 3-phosphate (R02412, EC 2.7.1.71). Catalysed by shikimate kinase: aroK_1 (GCM10025877_00200), aroK_3 (GCM10025877_34640).
Step 6: Shikimate 3-phosphate => 5-O-(1-Carboxyvinyl)-3-phosphoshikimate. Phosphoenolpyruvate + Shikimate 3-phosphate <=> Orthophosphate + 5-O-(1-Carboxyvinyl)-3-phosphoshikimate (R03460, EC 2.5.1.19). Catalysed by 3-phosphoshikimate 1-carboxyvinyltransferase: aroA1 (GCM10025877_27750).
Step 7: 5-O-(1-Carboxyvinyl)-3-phosphoshikimate => Chorismate. 5-O-(1-Carboxyvinyl)-3-phosphoshikimate <=> Chorismate + Orthophosphate (R01714, EC 4.2.3.5). Catalysed by chorismate synthase: aroC_1 (GCM10025877_00210), aroC_2 (GCM10025877_34650).

Reaction sequence 15
Step 1: Chorismate => Anthranilate. Chorismate + Ammonia <=> Anthranilate + Pyruvate + H2O (R00985, EC 4.1.3.27). Catalysed by anthranilate synthase component I: GCM10025877_34360. Alternatively: Chorismate + L-Glutamine <=> Anthranilate + Pyruvate + L-Glutamate (R00986, EC 4.1.3.27). Catalysed by anthranilate synthase component I: GCM10025877_34360.
Step 2: Anthranilate => N-(5-Phospho-D-ribosyl)anthranilate. N-(5-Phospho-D-ribosyl)anthranilate + Diphosphate <=> Anthranilate + 5-Phospho-alpha-D-ribose 1-diphosphate (R01073, EC 2.4.2.18). Catalysed by anthranilate phosphoribosyltransferase: trpD (GCM10025877_32740).
Step 3: N-(5-Phospho-D-ribosyl)anthranilate <=> 1-(2-Carboxyphenylamino)-1-deoxy-D-ribulose 5-phosphate (R03509, EC 5.3.1.24). Catalysed by phosphoribosyl isomerase A: hisA.
Step 4: 1-(2-Carboxyphenylamino)-1-deoxy-D-ribulose 5-phosphate => Indoleglycerol phosphate. 1-(2-Carboxyphenylamino)-1-deoxy-D-ribulose 5-phosphate <=> Indoleglycerol phosphate + CO2 + H2O (R03508, EC 4.1.1.48). Catalysed by indole-3-glycerol phosphate synthase: trpC (GCM10025877_34330).
Step 5: Indoleglycerol phosphate => L-Tryptophan. L-Serine + Indoleglycerol phosphate <=> L-Tryptophan + D-Glyceraldehyde 3-phosphate + H2O (R02722, EC 4.2.1.20). Catalysed by tryptophan synthase alpha chain: trpA (GCM10025877_34310); tryptophan synthase beta chain: trpB (GCM10025877_34320).

Reaction sequence 16 (genes listed for only part of it)
Step 1: Pyruvate => (R)-2-Methylmalate. Reaction R07399. No gene is listed for this step.
Step 2: (R)-2-Methylmalate => 2-Methylmaleate. (R)-2-Methylmalate <=> 2-Methylmaleate + H2O (R03896, EC 4.2.1.35). Catalysed by 3-isopropylmalate/(R)-2-methylmalate dehydratase large subunit: leuC (GCM10025877_01910); 3-isopropylmalate/(R)-2-methylmalate dehydratase small subunit: leuD (GCM10025877_01900).
Step 3: 2-Methylmaleate => D-erythro-3-Methylmalate. 2-Methylmaleate + H2O <=> D-erythro-3-Methylmalate (R03898, EC 4.2.1.35). Catalysed by 3-isopropylmalate/(R)-2-methylmalate dehydratase large subunit: leuC; 3-isopropylmalate/(R)-2-methylmalate dehydratase small subunit: leuD.
Step 4: D-erythro-3-Methylmalate => 2-Oxobutanoate. 2-Oxobutanoate + CO2 + NADH + H+ <=> D-erythro-3-Methylmalate + NAD+ (R00994, EC 1.1.1.85). Catalysed by 3-isopropylmalate dehydrogenase: GCM10025877_02250.

Reaction sequence 17 (genes listed for only part of it)
Step 1: D-Ribulose 5-phosphate + Formaldehyde <=> D-arabino-Hex-3-ulose 6-phosphate. Reaction R05338. No gene is listed for this step.
Step 2: D-arabino-Hex-3-ulose 6-phosphate <=> D-Fructose 6-phosphate. Reaction R05339. No gene is listed for this step.
Step 3: D-Fructose 6-phosphate <=> D-Fructose 1,6-bisphosphate. ATP + D-Fructose 6-phosphate <=> ADP + D-Fructose 1,6-bisphosphate (R00756, EC 2.7.1.11). Catalysed by ATP-dependent phosphofructokinase / diphosphate-dependent phosphofructokinase: pfkA (GCM10025877_29380).
Step 4: D-Fructose 1,6-bisphosphate <=> D-Glyceraldehyde 3-phosphate. D-Fructose 1,6-bisphosphate <=> Glycerone phosphate + D-Glyceraldehyde 3-phosphate (R01068, EC 4.1.2.13). Catalysed by fructose-bisphosphate aldolase, class II: fba (GCM10025877_04310), GCM10025877_21380.

Further reactions
* N-Acetyl-L-citrulline => L-Citrulline. N-Acetyl-L-citrulline + H2O <=> Acetate + L-Citrulline (R09107, EC 3.5.1.16). Catalysed by acetylornithine deacetylase: GCM10025877_26470.
* L-Threonine => 2-Oxobutanoate. L-Threonine <=> 2-Oxobutanoate + Ammonia (R00996, EC 4.3.1.19). Catalysed by threonine dehydratase: GCM10025877_04490.
* L-Methionine => S-Adenosyl-L-methionine. Orthophosphate + Diphosphate + S-Adenosyl-L-methionine <=> ATP + L-Methionine + H2O (R00177, EC 2.5.1.6). Catalysed by S-adenosylmethionine synthetase: metK_1 (GCM10025877_00020), metK_2 (GCM10025877_34460).
* L-Arginine => L-Ornithine + Urea. L-Arginine + H2O <=> L-Ornithine + Urea (R00551, EC 3.5.3.1). Catalysed by arginase: rocF (GCM10025877_28120).
* Prephenate => Phenylpyruvate. Prephenate <=> Phenylpyruvate + H2O + CO2 (R01373, EC 4.2.1.51). Catalysed by prephenate dehydratase: pheA (GCM10025877_18870).
* Phenylpyruvate => L-Phenylalanine. L-Phenylalanine + 2-Oxoglutarate <=> Phenylpyruvate + L-Glutamate (R00694, EC 2.6.1.1, 2.6.1.9). Catalysed by aspartate aminotransferase: GCM10025877_20710; histidinol-phosphate aminotransferase: pat, hisC; aspartate aminotransferase: GCM10025877_15220.
* Prephenate => 3-(4-Hydroxyphenyl)pyruvate. Prephenate + NAD+ <=> 3-(4-Hydroxyphenyl)pyruvate + CO2 + NADH + H+ (R01728, EC 1.3.1.12). Catalysed by prephenate dehydrogenase: GCM10025877_30800.
* 3-(4-Hydroxyphenyl)pyruvate => L-Tyrosine. L-Tyrosine + 2-Oxoglutarate <=> 3-(4-Hydroxyphenyl)pyruvate + L-Glutamate (R00734, EC 2.6.1.1, 2.6.1.9). Catalysed by aspartate aminotransferase: GCM10025877_20710; histidinol-phosphate aminotransferase: pat, hisC; aspartate aminotransferase: GCM10025877_15220.
* L-Arogenate => L-Phenylalanine. L-Arogenate <=> L-Phenylalanine + H2O + CO2 (R00691, EC 4.2.1.51). Catalysed by prephenate dehydratase: pheA.
* L-Serine + L-Homocysteine => L-Cystathionine. L-Serine + L-Homocysteine <=> L-Cystathionine + H2O (R01290, EC 4.2.1.22). Catalysed by cystathionine beta-synthase: GCM10025877_21920.
* D-Ribose 5-phosphate => 5-Phospho-alpha-D-ribose 1-diphosphate. ATP + D-Ribose 5-phosphate <=> AMP + 5-Phospho-alpha-D-ribose 1-diphosphate (R01049, EC 2.7.6.1). Catalysed by ribose-phosphate pyrophosphokinase: prs (GCM10025877_04940).
* Pyruvate => Oxaloacetate. ATP + Pyruvate + HCO3- <=> ADP + Orthophosphate + Oxaloacetate (R00344, EC 6.4.1.1). Catalysed by pyruvate carboxylase: GCM10025877_31310.
* 3-Methyl-2-oxobutanoic acid => alpha-Isopropylmalate. alpha-Isopropylmalate + CoA <=> Acetyl-CoA + 3-Methyl-2-oxobutanoic acid + H2O (R01213, EC 2.3.3.13). Catalysed by 2-isopropylmalate synthase: leuA (GCM10025877_32010).
* alpha-Isopropylmalate => (2R,3S)-3-Isopropylmalate. (2R,3S)-3-Isopropylmalate <=> alpha-Isopropylmalate (R10170, EC 4.2.1.33). Catalysed by 3-isopropylmalate/(R)-2-methylmalate dehydratase large subunit: leuC; 3-isopropylmalate/(R)-2-methylmalate dehydratase small subunit: leuD.
* (2R,3S)-3-Isopropylmalate => 4-Methyl-2-oxopentanoate. (2R,3S)-3-Isopropylmalate + NAD+ <=> 4-Methyl-2-oxopentanoate + CO2 + NADH + H+ (R10052, EC 1.1.1.85). Catalysed by 3-isopropylmalate dehydrogenase: GCM10025877_02250.
* L-Aspartate <=> Oxaloacetate. L-Aspartate + 2-Oxoglutarate <=> Oxaloacetate + L-Glutamate (R00355, EC 2.6.1.1). Catalysed by aspartate aminotransferase: GCM10025877_20710; aspartate aminotransferase: GCM10025877_15220.
* L-Glutamate => L-Glutamine. ATP + L-Glutamate + Ammonia <=> ADP + Orthophosphate + L-Glutamine (R00253, EC 6.3.1.2). Catalysed by glutamine synthetase: GCM10025877_10790, GCM10025877_32440, GCM10025877_32460.
* L-Glutamine => L-Glutamate. 2 L-Glutamate + NADP+ <=> L-Glutamine + 2-Oxoglutarate + NADPH + H+ (R00114, EC 1.4.1.13). Catalysed by glutamate synthase (NADPH) large chain: GCM10025877_34280; glutamate synthase (NADPH) small chain: gltD (GCM10025877_34270).
* L-Threonine <=> Glycine. L-Threonine <=> Glycine + Acetaldehyde (R00751, EC 4.1.2.48). Catalysed by threonine aldolase: GCM10025877_14060.
* Glycine <=> L-Serine. 5,10-Methylenetetrahydrofolate + Glycine + H2O <=> Tetrahydrofolate + L-Serine (R00945, EC 2.1.2.1). Catalysed by glycine hydroxymethyltransferase: glyA (GCM10025877_06880).
* L-Serine => Pyruvate. L-Serine <=> Pyruvate + Ammonia (R00220, EC 4.3.1.17, 4.3.1.19). Catalysed by L-serine dehydratase: sdaA (GCM10025877_09190); threonine dehydratase: GCM10025877_04490.
* L-Ornithine => L-Proline. L-Ornithine <=> L-Proline + Ammonia (R00671, EC 4.3.1.12). Catalysed by ornithine cyclodeaminase: GCM10025877_24060.
* (S)-1-Pyrroline-5-carboxylate => L-Proline. L-Proline + NAD+ <=> (S)-1-Pyrroline-5-carboxylate + NADH + H+ (R01248, EC 1.5.1.2). Catalysed by pyrroline-5-carboxylate reductase: proC.
* O-Phospho-L-serine => L-Cysteine. O-Phospho-L-serine + Hydrogen sulfide <=> L-Cysteine + Orthophosphate (R07274, EC 2.5.1.47). Catalysed by cysteine synthase: GCM10025877_28280.
* L-Histidinol => L-Histidine. L-Histidinol + 2 NAD+ + H2O <=> L-Histidine + 2 NADH + 2 H+ (R01158, EC 1.1.1.23). Catalysed by histidinol dehydrogenase: hisD.
* L-Leucine <=> 4-Methyl-2-oxopentanoate. L-Leucine + 2-Oxoglutarate <=> 4-Methyl-2-oxopentanoate + L-Glutamate (R01090, EC 2.6.1.42). Catalysed by branched-chain amino acid aminotransferase: ilvE.

This pathway is Biosynthesis of amino acids - Agromyces mangrovi Wang et al. 2018.
KEGG pathway amav01230
Class: Pathway map

Modules complete in this genome
* Valine/isoleucine biosynthesis, pyruvate => valine / 2-oxobutanoate => isoleucine (M00019)
* Serine biosynthesis, glycerate-3P => serine (M00020)
* Cysteine biosynthesis, serine => cysteine (M00021)
* Histidine biosynthesis, PRPP => histidine (M00026)
* Ornithine biosynthesis, glutamate => ornithine (M00028)
* Citrate cycle, first carbon oxidation, oxaloacetate => 2-oxoglutarate (M00010)
* Glycolysis, core module involving three-carbon compounds (M00002)
* PRPP biosynthesis, ribose-5P => PRPP (M00005)
* Pentose phosphate pathway, non-oxidative phase, fructose-6P => ribose-5P (M00007)
* Proline biosynthesis, glutamate => proline (M00015)
* Threonine biosynthesis, aspartate => homoserine => threonine (M00018)
* Isoleucine biosynthesis, threonine => 2-oxobutanoate => isoleucine (M00570)
* Leucine biosynthesis, 2-oxoisovalerate => 2-oxoisocaproate (M00432)
* Arginine biosynthesis, ornithine => arginine (M00844)
